Pyrimidine synthesis in Bacillus atrophaeus ATCC 49822 2
Subsystem of AGORA2 Bacillus atrophaeus ATCC 49822 2, a genome-scale metabolic model of Bacillus atrophaeus ATCC 49822 2, version 2.01. It holds 21 reactions and 17 genes.

1. Carbamoyl-Phosphate Synthase (Glutamine-Hydrolysing), EC 6.3.5.5
   2 ATP + L-glutamine + H2O + Bicarbonate => 2 ADP + Carbamoyl phosphate + L-glutamate + 2 H+ + phosphate  (cytosol)
   Genes: 743711.3.1986_4.peg or 743711.3.1987_1.peg or 743711.3.331_1.peg or 743711.3.332_4.peg
   Rhea 18636; KEGG R00575; MetaNetX MNXR96485

2. aspartate carbamoyltransferase, EC 2.1.3.2
   L-aspartate + Carbamoyl phosphate => N-Carbamoyl-L-aspartate + H+ + phosphate  (cytosol)
   Genes: 743711.3.334_5.peg
   Rhea 20016; KEGG R01397; MetaNetX MNXR96080

3. Dihydroorotase, EC 3.5.2.3
   (S)-dihydroorotate + H2O <=> N-Carbamoyl-L-aspartate + H+  (cytosol)
   Genes: 743711.3.333_6.peg
   Rhea 24299; KEGG R01993; MetaNetX MNXR97428

4. CTP Synthase (Glutamine), EC 6.3.4.2
   ATP + L-glutamine + H2O + UTP => ADP + CTP + L-glutamate + 2 H+ + phosphate  (cytosol)
   Genes: 743711.3.2206_19.peg
   Rhea 26429; KEGG R00573; MetaNetX MNXR96945

5. Orotidine-5-phosphate pyrophosphate phosphoribosyltransferase, EC 2.4.2.10
   Orotate + 5-Phospho-alpha-D-ribose 1-diphosphate => Orotidine 5-phosphate + Diphosphate  (cytosol)
   Genes: 743711.3.327_13.peg
   MetaNetX MNXR69599

6. Orotidine-5-Phosphate Decarboxylase, EC 4.1.1.23
   H+ + Orotidine 5-phosphate => CO2 + UMP  (cytosol)
   Genes: 743711.3.328_14.peg
   Rhea 11599; KEGG R00965; MetaNetX MNXR102190

7. Uridine Kinase (ATP:Uridine), EC 2.7.1.213, 2.7.1.48
   ATP + Uridine => ADP + H+ + UMP  (cytosol)
   Genes: BATR8222_RS03685 or udk
   KEGG R00964; MetaNetX MNXR105162

8. cytidine kinase (dCTP:Cytidine), EC 2.7.1.48
   Cytidine + dCTP => CMP + dCDP + H+  (cytosol)
   Genes: BATR8222_RS03685
   MetaNetX MNXR73903

9. cytidine kinase (dUTP:Cytidine), EC 2.7.1.48
   Cytidine + dUTP => CMP + dUDP + H+  (cytosol)
   Genes: BATR8222_RS03685
   MetaNetX MNXR73904

10. cytidine kinase (dATP:Cytidine), EC 2.7.1.48
   Cytidine + dATP => CMP + dADP + H+  (cytosol)
   Genes: BATR8222_RS03685
   MetaNetX MNXR59265

11. cytidine kinase (dGTP:Cytidine), EC 2.7.1.48
   Cytidine + dGTP => CMP + dGDP + H+  (cytosol)
   Genes: BATR8222_RS03685
   MetaNetX MNXR73843

12. cytidine kinase (dTTP:Cytidine), EC 2.7.1.48
   Cytidine + dTTP => CMP + dTDP + H+  (cytosol)
   Genes: BATR8222_RS03685
   MetaNetX MNXR73844

13. uridine kinase (GTP:Uridine), EC 2.7.1.48
   GTP + Uridine => GDP + H+ + UMP  (cytosol)
   Genes: BATR8222_RS03685 or udk
   KEGG R00968; MetaNetX MNXR105163

14. uridine kinase (ITP:Uridine), EC 2.7.1.48
   ITP(3-) + Uridine => H+ + IDP(3-) + UMP  (cytosol)
   Genes: BATR8222_RS03685 or udk
   KEGG R00970; MetaNetX MNXR105164

15. uridine kinase (UTP:Uridine), EC 2.7.1.48
   Uridine + UTP => H+ + UDP + UMP  (cytosol)
   Genes: BATR8222_RS03685
   MetaNetX MNXR73712

16. uridine kinase (dCTP:Uridine), EC 2.7.1.48
   dCTP + Uridine => dCDP + H+ + UMP  (cytosol)
   Genes: BATR8222_RS03685
   MetaNetX MNXR73895

17. uridine kinase (dUTP:Uridine), EC 2.7.1.48
   dUTP + Uridine => dUDP + H+ + UMP  (cytosol)
   Genes: BATR8222_RS03685
   MetaNetX MNXR73896

18. uridine kinase (dATP:Uridine), EC 2.7.1.48
   dATP + Uridine => dADP + H+ + UMP  (cytosol)
   Genes: BATR8222_RS03685
   MetaNetX MNXR59266

19. uridine kinase (dGTP:Uridine), EC 2.7.1.48
   dGTP + Uridine => dGDP + H+ + UMP  (cytosol)
   Genes: BATR8222_RS03685
   MetaNetX MNXR73814

20. uridine kinase (dTTP:Uridine), EC 2.7.1.48
   dTTP + Uridine => dTDP + H+ + UMP  (cytosol)
   Genes: BATR8222_RS03685
   MetaNetX MNXR73845

21. yUMP synthetase, EC 4.2.1.70
   alpha-D-Ribose 5-phosphate + uracil <=> H2O + Pseudouridine 5-phosphate  (cytosol)
   Genes: (BATR8222_RS20025 and BATR8222_RS01005) or unknown genes and (rluB or BATR8222_RS05545) and BATR8222_RS01605 and BATR8222_RS18720)
   MetaNetX MNXR70083

Genes: 743711.3.334_5.peg, 743711.3.1986_4.peg, 743711.3.1987_1.peg, 743711.3.331_1.peg, 743711.3.332_4.peg, 743711.3.2206_19.peg, 743711.3.333_6.peg, 743711.3.328_14.peg, 743711.3.327_13.peg, BATR8222_RS03685, udk, BATR8222_RS20025, BATR8222_RS01005, rluB, BATR8222_RS05545, BATR8222_RS01605, BATR8222_RS18720